Cardiolipin Biosynthesis CL(20:4(5Z,8Z,11Z,14Z)/20:4(5Z,8Z,11Z,14Z)/20:4(5Z,8Z,11Z,14Z)/20:4(8Z,11Z,14Z,17Z)) (SMP0086716, PW087735)

Organism: Caenorhabditis elegans
Category: Metabolite Pathway / Metabolic

Steps
1. NADH + Dihydroxyacetone phosphate + Hydrogen Ion => NAD + Glycerol 3-phosphate; enzyme: Glycerol-3-phosphate dehydrogenase [NAD(+)], cytoplasmic (gpdh-2)
2. Arachidonyl-CoA + Glycerol 3-phosphate => Coenzyme A + LPA(20:4(5Z,8Z,11Z,14Z)/0:0); enzyme: Probable glycerol-3-phosphate acyltransferase, mitochondrial (acl-6)
3. LPA(20:4(5Z,8Z,11Z,14Z)/0:0) + Arachidonyl-CoA => Coenzyme A + PA(20:4(5Z,8Z,11Z,14Z)/20:4(5Z,8Z,11Z,14Z)); enzyme: Putative 1-acyl-sn-glycerol-3-phosphate acyltransferase acl-1 (acl-1)
4. Transport: PA(20:4(5Z,8Z,11Z,14Z)/20:4(5Z,8Z,11Z,14Z)) [Mitochondrial Outer Membrane] => PA(20:4(5Z,8Z,11Z,14Z)/20:4(5Z,8Z,11Z,14Z)) [Mitochondrial Inner Membrane]
5. Cytidine triphosphate + PA(20:4(5Z,8Z,11Z,14Z)/20:4(5Z,8Z,11Z,14Z)) => Pyrophosphate + CDP-DG(20:4(5Z,8Z,11Z,14Z)/20:4(5Z,8Z,11Z,14Z)); enzyme: Phosphatidate cytidylyltransferase (cdgs-1); EC 2.7.7.41
6. CDP-DG(20:4(5Z,8Z,11Z,14Z)/20:4(5Z,8Z,11Z,14Z)) + Glycerol 3-phosphate => Cytidine monophosphate + PGP(20:4(5Z,8Z,11Z,14Z)/20:4(5Z,8Z,11Z,14Z)); enzyme: CDP-diacylglycerol--glycerol-3-phosphate 3-phosphatidyltransferase (pgs-1); EC 2.7.8.5
7. Water + PGP(20:4(5Z,8Z,11Z,14Z)/20:4(5Z,8Z,11Z,14Z)) => Phosphate + PG(20:4(5Z,8Z,11Z,14Z)/20:4(5Z,8Z,11Z,14Z)); enzyme: Uncharacterized protein (F13D11.3)
8. PG(20:4(5Z,8Z,11Z,14Z)/20:4(5Z,8Z,11Z,14Z)) + CDP-DG(20:4(5Z,8Z,11Z,14Z)/20:4(8Z,11Z,14Z,17Z)) => Cytidine monophosphate + CL(20:4(5Z,8Z,11Z,14Z)/20:4(5Z,8Z,11Z,14Z)/20:4(5Z,8Z,11Z,14Z)/20:4(8Z,11Z,14Z,17Z)); enzyme: Probable cardiolipin synthase (CMP-forming) (crls-1)

Linked pathways
Glycolysis via Dihydroxyacetone phosphate

Proteins
Probable glycerol-3-phosphate dehydrogenase 2 (gpdh-2, P34517); Probable cardiolipin synthase (CMP-forming) (crls-1, O01916); Uncharacterized protein (F13D11.3, Q19388); CDP-diacylglycerol--glycerol-3-phosphate 3-phosphatidyltransferase (pgs-1, Q9BL79); Phosphatidate cytidylyltransferase (cdgs-1, P53439); Putative 1-acyl-sn-glycerol-3-phosphate acyltransferase acl-1 (acl-1, Q93841); Probable glycerol-3-phosphate acyltransferase, mitochondrial (acl-6, Q22949)

Metabolites
Arachidonyl-CoA; CDP-DG(20:4(5Z,8Z,11Z,14Z)/20:4(5Z,8Z,11Z,14Z)); CDP-DG(20:4(5Z,8Z,11Z,14Z)/20:4(8Z,11Z,14Z,17Z)); CL(20:4(5Z,8Z,11Z,14Z)/20:4(5Z,8Z,11Z,14Z)/20:4(5Z,8Z,11Z,14Z)/20:4(8Z,11Z,14Z,17Z)); Coenzyme A; Cytidine monophosphate; Cytidine triphosphate; Dihydroxyacetone phosphate; Glycerol 3-phosphate; Hydrogen Ion; LPA(20:4(5Z,8Z,11Z,14Z)/0:0); NAD; NADH; PA(20:4(5Z,8Z,11Z,14Z)/20:4(5Z,8Z,11Z,14Z)); PG(20:4(5Z,8Z,11Z,14Z)/20:4(5Z,8Z,11Z,14Z)); PGP(20:4(5Z,8Z,11Z,14Z)/20:4(5Z,8Z,11Z,14Z)); Phosphate; Pyrophosphate; Water

Summary
Cardiolipin (CL) is an important component of the inner mitochondrial membrane where it constitutes about 20% of the total lipid composition. It is essential for the optimal function of numerous enzymes that are involved in mitochondrial energy metabolism (Wikipedia). Cardiolipin biosynthesis occurs mainly in the mitochondria, but there also exists an alternative synthesis route for CDP-diacylglycerol that takes place in the endoplasmic reticulum. This second route may supplement this pathway. All membrane-localized enzymes are coloured dark green in the image. First, dihydroxyacetone phosphate (or glycerone phosphate) from glycolysis is used by the cytosolic enzyme glycerol-3-phosphate dehydrogenase [NAD(+)] to synthesize sn-glycerol 3-phosphate. Second, the mitochondrial outer membrane enzyme glycerol-3-phosphate acyltransferase esterifies an acyl-group to the sn-1 position of sn-glycerol 3-phosphate to form 1-acyl-sn-glycerol 3-phosphate (lysophosphatidic acid or LPA). Third, the enzyme 1-acyl-sn-glycerol-3-phosphate acyltransferase converts LPA into phosphatidic acid (PA or 1,2-diacyl-sn-glycerol 3-phosphate) by esterifying an acyl-group to the sn-2 position of the glycerol backbone. PA is then transferred to the inner mitochondrial membrane to continue cardiolipin synthesis. Fourth, magnesium-dependent phosphatidate cytidylyltransferase catalyzes the conversion of PA into CDP-diacylglycerol. Fifth, CDP-diacylglycerol--glycerol-3-phosphate 3-phosphatidyltransferase synthesizes phosphatidylglycerophosphate (PGP). Sixth, phosphatidylglycerophosphatase and protein-tyrosine phosphatase dephosphorylates PGP to form phosphatidylglycerol (PG). Last, cardiolipin synthase catalyzes the synthesis of cardiolipin by transferring a phosphatidyl group from a second CDP-diacylglycerol to PG.

References
PMID 22409430, PMID 28978773, PMID 26121959, PMID 7906398, PMID 9851916, PMID 24449268